Zeatin biosynthesis in Weeksella virosa (strain ATCC 43766 / DSM 16922 / JCM 21250 / NBRC 16016 / NCTC 11634 / CL345/78)
Subsystem of Path2Models BMID000000140439, a genome-scale metabolic model of Weeksella virosa (strain ATCC 43766 / DSM 16922 / JCM 21250 / NBRC 16016 / NCTC 11634 / CL345/78). It holds 1 reaction and 1 gene.
The model assigns no subsystems; reactions are grouped by the KEGG pathway of their KEGG reaction, so a group may be only a fragment of its pathway. Arrows are two-way because the pipeline did not curate directions.

1. delta2-isopentenyl-diphosphate:tRNA isopentenyltransferase (MNXR59223_i), EC 2.5.1.75, 2.5.1.8
   Dimethylallyl diphosphate + polynucleotide <-> diphosphate(3-) + tRNA containing 6-isopentenyladenosine  (intracellular)
   Genes: Weevi_2031
   KEGG R01122